Cardiolipin Biosynthesis CL(12:0/a-13:0/a-15:0/18:2(9Z,11Z)) (SMP0266254)

Organism: Mus musculus
Category: Metabolite Pathway / Metabolic

Description:
Cardiolipin (CL) is an important component of the inner mitochondrial membrane where it constitutes about 20% of the total lipid composition. It is essential for the optimal function of numerous enzymes that are involved in mitochondrial energy metabolism (Wikipedia). Cardiolipin biosynthesis occurs mainly in the mitochondria, but there also exists an alternative synthesis route for CDP-diacylglycerol that takes place in the endoplasmic reticulum. This second route may supplement this pathway. All membrane-localized enzymes are coloured dark green in the image. First, dihydroxyacetone phosphate (or glycerone phosphate) from glycolysis is used by the cytosolic enzyme glycerol-3-phosphate dehydrogenase [NAD(+)] to synthesize sn-glycerol 3-phosphate. Second, the mitochondrial outer membrane enzyme glycerol-3-phosphate acyltransferase esterifies an acyl-group to the sn-1 position of sn-glycerol 3-phosphate to form 1-acyl-sn-glycerol 3-phosphate (lysophosphatidic acid or LPA). Third, the enzyme 1-acyl-sn-glycerol-3-phosphate acyltransferase converts LPA into phosphatidic acid (PA or 1,2-diacyl-sn-glycerol 3-phosphate) by esterifying an acyl-group to the sn-2 position of the glycerol backbone. PA is then transferred to the inner mitochondrial membrane to continue cardiolipin synthesis. Fourth, magnesium-dependent phosphatidate cytidylyltransferase catalyzes the conversion of PA into CDP-diacylglycerol. Fifth, CDP-diacylglycerol--glycerol-3-phosphate 3-phosphatidyltransferase synthesizes phosphatidylglycerophosphate (PGP). Sixth, phosphatidylglycerophosphatase and protein-tyrosine phosphatase dephosphorylates PGP to form phosphatidylglycerol (PG). Last, cardiolipin synthase catalyzes the synthesis of cardiolipin by transferring a phosphatidyl group from a second CDP-diacylglycerol to PG. It requires a divalent metal cation cofactor.

References:
PMID 3027100, PMID 3755721, PMID 3015943, PMID 1721057, PMID 16682971, PMID 16141072